A KEGG organism pathway
Organism: Bacillus sp. S3 (Prokaryotes > Bacteria > Bacilli > Bacillus)
The steps and any description are KEGG's general ones. This genome's genes are matched to them by orthology.

Reactions:
* L-Selenocysteine => L-Alanine + Hydrogen selenide. L-Selenocysteine + Reduced acceptor <=> Hydrogen selenide + L-Alanine + Acceptor (R03599, EC 4.4.1.16). Catalysed by cysteine desulfurase / selenocysteine lyase: FAY30_19845.
* Hydrogen selenide => Selenophosphoric acid. ATP + Hydrogen selenide + H2O <=> AMP + Selenophosphoric acid + Orthophosphate (R03595, EC 2.7.9.3). Catalysed by selenide, water dikinase: selD (FAY30_12940).
* L-Seryl-tRNA(Sec) + Selenophosphoric acid => L-Selenocysteinyl-tRNA(Sec). L-Seryl-tRNA(Sec) + Selenophosphoric acid <=> L-Selenocysteinyl-tRNA(Sec) + Orthophosphate (R08219, EC 2.9.1.1). Catalysed by L-seryl-tRNA(Ser) seleniumtransferase: FAY30_12955.
* Selenate => Adenylyl selenate. ATP + Selenate <=> Diphosphate + Adenylyl selenate (R04929, EC 2.7.7.4). Catalysed by sulfate adenylyltransferase: sat (FAY30_11390).
* L-Selenocysteine => L-Selenocystathionine. O-Phosphorylhomoserine + L-Selenocysteine <=> L-Selenocystathionine + Orthophosphate (R04944, EC 2.5.1.48). Catalysed by cystathionine gamma-synthase: FAY30_19480.
* L-Selenocystathionine => Selenohomocysteine. L-Selenocystathionine + H2O <=> Selenohomocysteine + Ammonia + Pyruvate (R04941, EC 4.4.1.13). Catalysed by cysteine-S-conjugate beta-lyase: metC (FAY30_19485); cysteine-S-conjugate beta-lyase: FAY30_19650.
* Selenohomocysteine => L-Selenomethionine. Selenohomocysteine + 5-Methyltetrahydropteroyltri-L-glutamate <=> L-Selenomethionine + Tetrahydropteroyltri-L-glutamate (R09365, EC 2.1.1.13, 2.1.1.14). Catalysed by 5-methyltetrahydrofolate--homocysteine methyltransferase: metH (FAY30_19495); 5-methyltetrahydropteroyltriglutamate--homocysteine methyltransferase: metE (FAY30_01770), FAY30_19155; methionine synthase / methylenetetrahydrofolate reductase (NADH): FAY30_19490.
* L-Selenomethionine => Methaneselenol. L-Selenomethionine + H2O <=> Methaneselenol + Ammonia + 2-Oxobutanoate (R04770, EC 4.4.1.11). Catalysed by methionine-gamma-lyase: megL (FAY30_18490).
* L-Selenomethionine => Selenomethionyl-tRNA(Met). ATP + L-Selenomethionine + tRNA(Met) <=> AMP + Diphosphate + Selenomethionyl-tRNA(Met) (R04773, EC 6.1.1.10). Catalysed by methionyl-tRNA synthetase: metG (FAY30_00225), FAY30_01200.
* L-Selenocysteine => L-Selenocystathionine. O-Succinyl-L-homoserine + L-Selenocysteine <=> L-Selenocystathionine + Succinate (R04946, EC 2.5.1.48). Catalysed by cystathionine gamma-synthase: FAY30_19480.
* Selenite => Hydrogen selenide. Hydrogen selenide + 3 NADP+ + 3 H2O <=> Selenite + 3 NADPH + 5 H+ (R03596, EC 1.8.1.9). Catalysed by thioredoxin reductase (NADPH): trxB (FAY30_20320).
* Methylselenic acid => Methaneselenol. 2 NADPH + 2 H+ + Methylselenic acid <=> 2 NADP+ + 2 H2O + Methaneselenol (R09372, EC 1.8.1.9). Catalysed by thioredoxin reductase (NADPH): trxB.

The pathway described above: Selenocompound metabolism - Bacillus sp. S3
KEGG pathway baca00450
Class: Metabolism > Metabolism of other amino acids
